Organism: Saccharomyces cerevisiae
Category: Metabolite Pathway / Metabolic

## Description
The biosynthesis of cardiolipin (CL) begins in the endoplasmic reticulum. Glycerone phosphate interacts with an NADPH resulting in the release of NADP and glycerol 3-phosphate. Glycerol 3-phosphate reacts with glycerol-3-phosphate O-acyltransferase resulting in the release of 1-acyl-sn-glycerol 3-phosphate (lysophosphatidic acid or LysoPA). The resulting compound reacts with an acyl-CoA via lysophosphatidate acyltransferase, resulting in the release of a phosphatidic acid (PA or 1,2-diacyl-sn-glycerol 3-phosphate). Phosphatidic acid is transported to the mitochondrial outer membrane. Once in, it gets transported into the mitochondrial inner membrane. The phosphatidic acid reacts with cytidine triphosphate through a phosphatidate cytidyltransferase resulting in the release of a CDP-diacylglycerol (CDP-DG). The resulting compound reacts with a glycerol 3-phosphate through a CDP-diacylglycerol-glycerol-3-phosphate 3-phosphatidyltransferase resulting in the release of cytidine monophosphate and phosphatidylglycerophosphate (PGP). PGP reacts with phosphatidylglycerophosphatase GEP4 resulting in the release of phosphatidylglycerol (PG). PG reacts with a CDP-DG through a cardiolipin synthase resulting in the release of CL and cytidine monophosphate. Cardiolipin remodelling begins with the removal of an acyl chain to form 1-monolysocardiolipin (1-MLCL) via the lipase Cld1p. This is followed by the enzyme Taz1p transferring an acyl chain from a phospholipid (e.g. phosphatidylcholine) to reform cardiolipin.

## Reactions
1. Hydrogen Ion + Glycerone phosphate + NADPH => NADP + Glycerol 3-phosphate
2. (2E)-Hexadecenoyl-CoA + Glycerol 3-phosphate => Coenzyme A + 1-palmitoylglycerol 3-phosphate; catalysed by Glycerol-3-phosphate O-acyltransferase (GPT2, SCT1)
3. Palmityl-CoA + 1-palmitoylglycerol 3-phosphate => Coenzyme A + PA(14:0/14:0); catalysed by oleoyl-CoA: lysophosphatidate acyltransferase (LOA1, ALE1, TGL4, SLC1, TGL5)
4. Transport: PA(14:0/14:0) [Mitochondrial Outer Membrane] => PA(14:0/14:0) [Inner Membrane]; transporter: Ups1/Mdm35p heterodimer (UPS1, MDM35)
5. Transport: PA(14:0/14:0) [Endoplasmic Reticulum] => PA(14:0/14:0) [Mitochondrial Outer Membrane]; transporter: ERMES COMPLEX (MMM1, MDM12, MDM10, MDM34)
6. PA(14:0/14:0) + Cytidine triphosphate + Hydrogen Ion => CDP-DG(14:0/14:0) + Pyrophosphate; catalysed by Phosphatidate cytidylyltransferase (CDS1, TAM41); EC 2.7.7.41
7. CDP-DG(14:0/14:0) + Glycerol 3-phosphate => Cytidine monophosphate + Hydrogen Ion + PGP(14:0/14:0); catalysed by CDP-diacylglycerol--glycerol-3-phosphate 3-phosphatidyltransferase (PGS1); EC 2.7.8.5
8. Water + PGP(14:0/14:0) => PG(14:0/14:0) + Phosphate; catalysed by Phosphatidylglycerophosphatase GEP4, mitochondrial (GEP4); EC 3.1.3.27
9. PG(14:0/14:0) + CDP-DG(16:0/16:0) => Cytidine monophosphate + CL(14:0/14:0/14:1(9Z)/22:1(11Z)) + Hydrogen Ion; catalysed by Cardiolipin synthase (CMP-forming) (CRD1); EC 2.7.8.41
10. CL(14:0/14:0/14:1(9Z)/22:1(11Z)) => CL(14:0/14:0/14:1(9Z)/22:1(11Z)) (the change is not specified)
11. CL(14:0/14:0/14:1(9Z)/22:1(11Z)) => 1-MLCL(0:0/14:0/14:0/14:1(9Z)); catalysed by lipase Cldp1 (CENPK1137D_3078)
12. 1-MLCL(0:0/14:0/14:0/14:1(9Z)) => 2-MLCL(14:0/14:0/14:1(9Z)/0:0)
13. 2-MLCL(14:0/14:0/14:1(9Z)/0:0) => 2-MLCL(14:0/14:0/14:1(9Z)/0:0) (the change is not specified)
14. 2-MLCL(14:0/14:0/14:1(9Z)/0:0) => CL(14:0/14:0/14:1(9Z)/22:1(11Z)); catalysed by transacylase Taz1p (CENPK1137D_1833)

## Proteins
Glycerol-3-phosphate O-acyltransferase 2 (GPT2, P36148); Glycerol-3-phosphate O-acyltransferase 1 (SCT1, P32784); acyl-CoA:lyso-phospholipid acyltransferase (ALE1, Q08548); Probable 1-acyl-sn-glycerol-3-phosphate acyltransferase (SLC1, P33333); Lipase 4 (TGL4, P36165); Lysophosphatidic acid:oleoyl-CoA acyltransferase 1 (LOA1, Q06508); Lipase 5 (TGL5, Q12043); CDP-diacylglycerol--glycerol-3-phosphate 3-phosphatidyltransferase (PGS1, P25578); Phosphatidate cytidylyltransferase, mitochondrial (TAM41, P53230); Phosphatidylglycerophosphatase GEP4, mitochondrial (GEP4, P38812); Protein UPS1, mitochondrial (UPS1, Q05776); Mitochondrial distribution and morphology protein 34 (MDM34, P53083); Phosphatidate cytidylyltransferase (CDS1, P38221); Mitochondrial distribution and morphology protein 35 (MDM35, O60200); Maintenance of mitochondrial morphology protein 1 (MMM1, P41800); Mitochondrial distribution and morphology protein 10 (MDM10, P18409); Mitochondrial distribution and morphology protein 12 (MDM12, Q92328); Cardiolipin synthase (CMP-forming) (CRD1, Q07560); lipase Cldp1 (CENPK1137D_3078, N1P9W4); transacylase Taz1p (CENPK1137D_1833, N1NWI7)

## Metabolites
(2E)-Hexadecenoyl-CoA; 1-MLCL(0:0/14:0/14:0/14:1(9Z)); 1-palmitoylglycerol 3-phosphate; 2-MLCL(14:0/14:0/14:1(9Z)/0:0); CDP-DG(14:0/14:0); CDP-DG(16:0/16:0); CL(14:0/14:0/14:1(9Z)/22:1(11Z)); Coenzyme A; Cytidine monophosphate; Cytidine triphosphate; Glycerol 3-phosphate; Glycerone phosphate; Hydrogen Ion; NADP; NADPH; PA(14:0/14:0); PG(14:0/14:0); PGP(14:0/14:0); Palmityl-CoA; Phosphate; Pyrophosphate; Water

## References
PMID 8196651, PMID 7961476, PMID 15210723, PMID 7476212, PMID 8789261, PMID 9169874, PMID 11544256, PMID 8196765, PMID 24374639, PMID 7608137, PMID 1332308, PMID 8972579, PMID 8203164

Pathway: Cardiolipin Biosynthesis CL(14:0/14:0/14:1(9Z)/22:1(11Z)) (SMP0007257, PW008115)